modelPP_Amylase (edkerk/pcSecYeastSpecies): Reactions with no subsystem (part 42 of 129)
Organism: Komagataella phaffii GS115
18092 reactions and 849 genes.

7232. PAS_chr4_0152 folding into p (PAS_chr4_0152_folding_p)
   PAS_chr4_0152_peptide -> PAS_chr4_0152_folding  (peroxisome)

7233. PAS_chr4_0152 Misfolding (PAS_chr4_0152_misfold_p)
   PAS_chr4_0152_folding -> PAS_chr4_0152_misfolding  (peroxisome)

7234. PAS_chr4_0152 Misfolding (PAS_chr4_0152_degradation_misfolding_p)
   PAS_chr4_0152_misfolding -> PAS_chr4_0152_subunit  (peroxisome)

7235. PAS_chr4_0153_degradation_misfolding_c
   PAS_chr4_0153_misfolding -> PAS_chr4_0153_subunit  (cytoplasm)

7236. r_PAS_chr4_0153_subunit_degradation
   796 H2O + 796 ATP + PAS_chr4_0153_subunit -> 796 H+ + 796 Phosphate + 22 L-Glutamine + 38 L-Glutamate + 796 ADP + 7 L-Methionine + 62 L-Serine + 32 L-Alanine + 45 L-Aspartate + 52 Glycine + 44 L-Asparagine + 21 L-Arginine + 15 L-Tryptophan + 38 L-Phenylalanine + 9 L-Lysine + 20 L-Tyrosine + 50 L-Threonine + 8 L-Cysteine + 52 L-Leucine + 6 L-Histidine + 31 L-Valine + 28 L-Proline + 34 L-Isoleucine  (cytoplasm)

7237. PAS chr4 0153 GPI G6 M8 GLNG Golgi N linked glycosylation I sec Och1p complex (PAS_chr4_0153_GLNG_Golgi_N_linked_glycosylation_I_sec_Och1p_complex)
   5 GDP-D-mannose + PAS_chr4_0153_GPI_G6_M8 -> 5 GDP + PAS_chr4_0153_GPI_G6_M8_GNG_G1  (Golgi)

7238. PAS chr4 0153 GPI G6 M8 GLNG Golgi N linked glycosylation II sec MPOLI complex (PAS_chr4_0153_GLNG_Golgi_N_linked_glycosylation_II_sec_MPOLI_complex)
   9 GDP-D-mannose + PAS_chr4_0153_GPI_G6_M8_GNG_G1 -> 9 GDP + PAS_chr4_0153_GPI_G6_M8_GNG_G2  (Golgi)

7239. PAS chr4 0153 GPI G6 M8 GLNG Golgi N linked glycosylation III sec MPoLII complex (PAS_chr4_0153_GLNG_Golgi_N_linked_glycosylation_III_sec_MPoLII_complex)
   30 GDP-D-mannose + PAS_chr4_0153_GPI_G6_M8_GNG_G2 -> 30 GDP + PAS_chr4_0153_GPI_G6_M8_GNG_G3  (Golgi)

7240. PAS chr4 0153 GPI G6 M8 GLNG Golgi N linked glycosylation II sec Mnn2pA complex (PAS_chr4_0153_GLNG_Golgi_N_linked_glycosylation_II_sec_Mnn2pA_complex)
   GDP-D-mannose + PAS_chr4_0153_GPI_G6_M8_GNG_G3 -> GDP + PAS_chr4_0153_GPI_G6_M8_GNG_G4  (Golgi)

7241. PAS_chr4_0153_GPI_G6_M8_GNG_G4 Mature (PAS_chr4_0153_Mature)
   PAS_chr4_0153_GPI_G6_M8_GNG_G4 -> PAS_chr4_0153_GPI_G6_M8_GNG_G4_mature  (Golgi)

7242. PAS chr4 0153 GPI G6 M8 GLNG Golgi N linked glycosylation II sec Mnn2pB complex (PAS_chr4_0153_GLNG_Golgi_N_linked_glycosylation_II_sec_Mnn2pB_complex)
   GDP-D-mannose + PAS_chr4_0153_GPI_G6_M8_GNG_G3 -> GDP + PAS_chr4_0153_GPI_G6_M8_GNG_G4  (Golgi)

7243. PAS chr4 0153 GPI G6 M8 GLNG Golgi N linked glycosylation II sec Mnn2pC complex (PAS_chr4_0153_GLNG_Golgi_N_linked_glycosylation_II_sec_Mnn2pC_complex)
   GDP-D-mannose + PAS_chr4_0153_GPI_G6_M8_GNG_G3 -> GDP + PAS_chr4_0153_GPI_G6_M8_GNG_G4  (Golgi)

7244. PAS_chr4_0178 folding into n (PAS_chr4_0178_folding_n)
   PAS_chr4_0178_peptide -> PAS_chr4_0178_folding  (nucleus)

7245. PAS_chr4_0178 Misfolding (PAS_chr4_0178_misfold_n)
   PAS_chr4_0178_folding -> PAS_chr4_0178_misfolding  (nucleus)

7246. PAS_chr4_0178 Misfolding (PAS_chr4_0178_degradation_misfolding_n)
   PAS_chr4_0178_misfolding -> PAS_chr4_0178_subunit  (nucleus)

7247. PAS_chr4_0198_degradation_misfolding_c
   PAS_chr4_0198_misfolding -> PAS_chr4_0198_subunit  (cytoplasm)

7248. r_PAS_chr4_0198_subunit_degradation
   239 H2O + 239 ATP + PAS_chr4_0198_subunit -> 239 H+ + 239 Phosphate + 5 L-Glutamine + 10 L-Glutamate + 239 ADP + 7 L-Methionine + 8 L-Serine + 16 L-Alanine + 10 L-Aspartate + 16 Glycine + 10 L-Asparagine + 3 L-Arginine + 5 L-Tryptophan + 10 L-Phenylalanine + 9 L-Lysine + 10 L-Tyrosine + 14 L-Threonine + 20 L-Leucine + 7 L-Histidine + 5 L-Valine + 8 L-Proline + 12 L-Isoleucine  (cytoplasm)

7249. PAS chr4 0198 M8 GLNG Golgi N linked glycosylation I sec Och1p complex (PAS_chr4_0198_GLNG_Golgi_N_linked_glycosylation_I_sec_Och1p_complex)
   GDP-D-mannose + PAS_chr4_0198_M8 -> GDP + PAS_chr4_0198_M8_GNG_G1  (Golgi)

7250. PAS chr4 0198 M8 GLNG Golgi N linked glycosylation II sec MPOLI complex (PAS_chr4_0198_GLNG_Golgi_N_linked_glycosylation_II_sec_MPOLI_complex)
   1.8 GDP-D-mannose + PAS_chr4_0198_M8_GNG_G1 -> 1.8 GDP + PAS_chr4_0198_M8_GNG_G2  (Golgi)

7251. PAS chr4 0198 M8 GLNG Golgi N linked glycosylation III sec MPoLII complex (PAS_chr4_0198_GLNG_Golgi_N_linked_glycosylation_III_sec_MPoLII_complex)
   6 GDP-D-mannose + PAS_chr4_0198_M8_GNG_G2 -> 6 GDP + PAS_chr4_0198_M8_GNG_G3  (Golgi)

7252. PAS chr4 0198 M8 GLNG Golgi N linked glycosylation II sec Mnn2pA complex (PAS_chr4_0198_GLNG_Golgi_N_linked_glycosylation_II_sec_Mnn2pA_complex)
   0.2 GDP-D-mannose + PAS_chr4_0198_M8_GNG_G3 -> 0.2 GDP + PAS_chr4_0198_M8_GNG_G4  (Golgi)

7253. PAS_chr4_0198_M8_GNG_G4 Mature (PAS_chr4_0198_Mature)
   PAS_chr4_0198_M8_GNG_G4 -> PAS_chr4_0198_M8_GNG_G4_mature  (Golgi)

7254. PAS chr4 0198 M8 GLNG Golgi N linked glycosylation II sec Mnn2pB complex (PAS_chr4_0198_GLNG_Golgi_N_linked_glycosylation_II_sec_Mnn2pB_complex)
   0.2 GDP-D-mannose + PAS_chr4_0198_M8_GNG_G3 -> 0.2 GDP + PAS_chr4_0198_M8_GNG_G4  (Golgi)

7255. PAS chr4 0198 M8 GLNG Golgi N linked glycosylation II sec Mnn2pC complex (PAS_chr4_0198_GLNG_Golgi_N_linked_glycosylation_II_sec_Mnn2pC_complex)
   0.2 GDP-D-mannose + PAS_chr4_0198_M8_GNG_G3 -> 0.2 GDP + PAS_chr4_0198_M8_GNG_G4  (Golgi)

7256. PAS_chr4_0210 folding into m (PAS_chr4_0210_folding_m)
   PAS_chr4_0210_peptide -> PAS_chr4_0210_folding  (mitochondrion)

7257. PAS_chr4_0210 Misfolding (PAS_chr4_0210_misfold_m)
   PAS_chr4_0210_folding -> PAS_chr4_0210_misfolding  (mitochondrion)

7258. PAS_chr4_0210 Misfolding (PAS_chr4_0210_degradation_misfolding_m)
   PAS_chr4_0210_misfolding -> PAS_chr4_0210_subunit  (mitochondrion)

7259. PAS_chr4_0213 folding into m (PAS_chr4_0213_folding_m)
   PAS_chr4_0213_peptide -> PAS_chr4_0213_folding  (mitochondrion)

7260. PAS_chr4_0213 Misfolding (PAS_chr4_0213_misfold_m)
   PAS_chr4_0213_folding -> PAS_chr4_0213_misfolding  (mitochondrion)

7261. PAS_chr4_0213 Misfolding (PAS_chr4_0213_degradation_misfolding_m)
   PAS_chr4_0213_misfolding -> PAS_chr4_0213_subunit  (mitochondrion)

7262. PAS_chr4_0219 folding into v (PAS_chr4_0219_folding_v)
   PAS_chr4_0219_peptide -> PAS_chr4_0219_folding  (vacuole)

7263. PAS_chr4_0219 Misfolding (PAS_chr4_0219_misfold_v)
   PAS_chr4_0219_folding -> PAS_chr4_0219_misfolding  (vacuole)

7264. PAS_chr4_0219 Misfolding (PAS_chr4_0219_degradation_misfolding_v)
   PAS_chr4_0219_misfolding -> PAS_chr4_0219_subunit  (vacuole)

7265. PAS_chr4_0228 folding into m (PAS_chr4_0228_folding_m)
   PAS_chr4_0228_peptide -> PAS_chr4_0228_folding  (mitochondrion)

7266. PAS_chr4_0228 Misfolding (PAS_chr4_0228_misfold_m)
   PAS_chr4_0228_folding -> PAS_chr4_0228_misfolding  (mitochondrion)

7267. PAS_chr4_0228 Misfolding (PAS_chr4_0228_degradation_misfolding_m)
   PAS_chr4_0228_misfolding -> PAS_chr4_0228_subunit  (mitochondrion)

7268. PAS_chr4_0229 folding into n (PAS_chr4_0229_folding_n)
   PAS_chr4_0229_peptide -> PAS_chr4_0229_folding  (nucleus)

7269. PAS_chr4_0229 Misfolding (PAS_chr4_0229_misfold_n)
   PAS_chr4_0229_folding -> PAS_chr4_0229_misfolding  (nucleus)

7270. PAS_chr4_0229 Misfolding (PAS_chr4_0229_degradation_misfolding_n)
   PAS_chr4_0229_misfolding -> PAS_chr4_0229_subunit  (nucleus)

7271. PAS_chr4_0239 folding into n (PAS_chr4_0239_folding_n)
   PAS_chr4_0239_peptide -> PAS_chr4_0239_folding  (nucleus)

7272. PAS_chr4_0239 Misfolding (PAS_chr4_0239_misfold_n)
   PAS_chr4_0239_folding -> PAS_chr4_0239_misfolding  (nucleus)

7273. PAS_chr4_0239 Misfolding (PAS_chr4_0239_degradation_misfolding_n)
   PAS_chr4_0239_misfolding -> PAS_chr4_0239_subunit  (nucleus)

7274. PAS_chr4_0245 folding into m (PAS_chr4_0245_folding_m)
   PAS_chr4_0245_peptide -> PAS_chr4_0245_folding  (mitochondrion)

7275. PAS_chr4_0245 Misfolding (PAS_chr4_0245_misfold_m)
   PAS_chr4_0245_folding -> PAS_chr4_0245_misfolding  (mitochondrion)

7276. PAS_chr4_0245 Misfolding (PAS_chr4_0245_degradation_misfolding_m)
   PAS_chr4_0245_misfolding -> PAS_chr4_0245_subunit  (mitochondrion)

7277. PAS_chr4_0248 folding into m (PAS_chr4_0248_folding_m)
   PAS_chr4_0248_peptide -> PAS_chr4_0248_folding  (mitochondrion)

7278. PAS_chr4_0248 Misfolding (PAS_chr4_0248_misfold_m)
   PAS_chr4_0248_folding -> PAS_chr4_0248_misfolding  (mitochondrion)

7279. PAS_chr4_0248 Misfolding (PAS_chr4_0248_degradation_misfolding_m)
   PAS_chr4_0248_misfolding -> PAS_chr4_0248_subunit  (mitochondrion)

7280. PAS_chr4_0254_degradation_misfolding_c
   PAS_chr4_0254_misfolding -> PAS_chr4_0254_subunit  (cytoplasm)

7281. r_PAS_chr4_0254_subunit_degradation
   799 H2O + 799 ATP + PAS_chr4_0254_subunit -> 799 H+ + 799 Phosphate + 24 L-Glutamine + 35 L-Glutamate + 799 ADP + 15 L-Methionine + 44 L-Serine + 45 L-Alanine + 34 L-Aspartate + 41 Glycine + 28 L-Asparagine + 21 L-Arginine + 10 L-Tryptophan + 28 L-Phenylalanine + 46 L-Lysine + 22 L-Tyrosine + 26 L-Threonine + 13 L-Cysteine + 54 L-Leucine + 11 L-Histidine + 45 L-Valine + 28 L-Proline + 46 L-Isoleucine  (cytoplasm)

7282. PAS chr4 0254 M8 GLNG Golgi N linked glycosylation I sec Och1p complex (PAS_chr4_0254_GLNG_Golgi_N_linked_glycosylation_I_sec_Och1p_complex)
   2 GDP-D-mannose + PAS_chr4_0254_M8 -> 2 GDP + PAS_chr4_0254_M8_GNG_G1  (Golgi)

7283. PAS chr4 0254 M8 GLNG Golgi N linked glycosylation II sec MPOLI complex (PAS_chr4_0254_GLNG_Golgi_N_linked_glycosylation_II_sec_MPOLI_complex)
   3.6 GDP-D-mannose + PAS_chr4_0254_M8_GNG_G1 -> 3.6 GDP + PAS_chr4_0254_M8_GNG_G2  (Golgi)

7284. PAS chr4 0254 M8 GLNG Golgi N linked glycosylation III sec MPoLII complex (PAS_chr4_0254_GLNG_Golgi_N_linked_glycosylation_III_sec_MPoLII_complex)
   12 GDP-D-mannose + PAS_chr4_0254_M8_GNG_G2 -> 12 GDP + PAS_chr4_0254_M8_GNG_G3  (Golgi)

7285. PAS chr4 0254 M8 GLNG Golgi N linked glycosylation II sec Mnn2pA complex (PAS_chr4_0254_GLNG_Golgi_N_linked_glycosylation_II_sec_Mnn2pA_complex)
   0.4 GDP-D-mannose + PAS_chr4_0254_M8_GNG_G3 -> 0.4 GDP + PAS_chr4_0254_M8_GNG_G4  (Golgi)

7286. PAS_chr4_0254_M8_GNG_G4 Mature (PAS_chr4_0254_Mature)
   PAS_chr4_0254_M8_GNG_G4 -> PAS_chr4_0254_M8_GNG_G4_mature  (Golgi)

7287. PAS chr4 0254 M8 GLNG Golgi N linked glycosylation II sec Mnn2pB complex (PAS_chr4_0254_GLNG_Golgi_N_linked_glycosylation_II_sec_Mnn2pB_complex)
   0.4 GDP-D-mannose + PAS_chr4_0254_M8_GNG_G3 -> 0.4 GDP + PAS_chr4_0254_M8_GNG_G4  (Golgi)

7288. PAS chr4 0254 M8 GLNG Golgi N linked glycosylation II sec Mnn2pC complex (PAS_chr4_0254_GLNG_Golgi_N_linked_glycosylation_II_sec_Mnn2pC_complex)
   0.4 GDP-D-mannose + PAS_chr4_0254_M8_GNG_G3 -> 0.4 GDP + PAS_chr4_0254_M8_GNG_G4  (Golgi)

7289. PAS chr4 0259 ERAD misfold sec Kar2p complex (PAS_chr4_0259_misfold_ERAD_sec_Kar2p_complex)
   12 ATP + 12 H2O + PAS_chr4_0259 -> 12 ADP + 12 Phosphate + 12 H+ + PAS_chr4_0259_misf  (endoplasmic reticulum)

7290. PAS_chr4_0259_ERAD2B
   PAS_chr4_0259_misf -> PAS_chr4_0259_misf_G1  (endoplasmic reticulum)

7291. PAS_chr4_0259_ER no real function3 (PAS_chr4_0259_ERAD3B)
   PAS_chr4_0259_misf_G1 -> PAS_chr4_0259_misf_G2  (endoplasmic reticulum)

7292. PAS_chr4_0259_ER no real function4 (PAS_chr4_0259_ERAD4B)
   PAS_chr4_0259_misf_G2 -> PAS_chr4_0259_misf_G3  (endoplasmic reticulum)

7293. PAS chr4 0259 GPImisfoldII (PAS_chr4_0259_ERAD5B)
   PAS_chr4_0259_misf_G3 -> PAS_chr4_0259_misf_G4  (endoplasmic reticulum)

7294. PAS chr4 0259 sec Ubc6p Ubc7p Hrd1p Hrd3p Der1p complex (PAS_chr4_0259_ERADM_sec_Ubc6p_Ubc7p_Hrd1p_Hrd3p_Der1p_complex)
   PAS_chr4_0259_misf_G4 -> PAS_chr4_0259_misf_G5  (endoplasmic reticulum)

7295. PAS_chr4_0259_ERADM2_sec_Ubc6p_Ubc7p_Doa10p_complex
   PAS_chr4_0259_misf_G4 -> PAS_chr4_0259_misf_G5  (endoplasmic reticulum)

7296. PAS_chr4_0259_cycle_accumulation
   PAS_chr4_0259_misf -> PAS_chr4_0259_misf2  (endoplasmic reticulum)

7297. PAS chr4 0259 cycle accumulation sec acc kar2p complex (PAS_chr4_0259_cycle_accumulation_sec_acc_Kar2p_complex)
   120 ATP + 120 H2O + PAS_chr4_0259_misf2 -> 120 ADP + 120 Phosphate + 120 H+ + PAS_chr4_0259_misfolding_acc  (endoplasmic reticulum)

7298. PAS chr4 0259 ERAD sec Dsk2p Rad23p Uba1p complex (PAS_chr4_0259_ERAD7C_sec_Dsk2p_Rad23p_Uba1p_complex)
   PAS_chr4_0259_misf_G6 -> PAS_chr4_0259_misfolding  (cytoplasm)

7299. PAS_chr4_0259_degradation_misfolding_c
   PAS_chr4_0259_misfolding -> PAS_chr4_0259_subunit  (cytoplasm)

7300. r_PAS_chr4_0259_subunit_degradation
   642 H2O + 642 ATP + PAS_chr4_0259_subunit -> 642 H+ + 642 Phosphate + 18 L-Glutamine + 24 L-Glutamate + 642 ADP + 11 L-Methionine + 37 L-Serine + 36 L-Alanine + 21 L-Aspartate + 30 Glycine + 20 L-Asparagine + 22 L-Arginine + 16 L-Tryptophan + 26 L-Phenylalanine + 33 L-Lysine + 13 L-Tyrosine + 31 L-Threonine + 7 L-Cysteine + 36 L-Leucine + 23 L-Histidine + 36 L-Valine + 19 L-Proline + 36 L-Isoleucine  (cytoplasm)

7301. PAS_chr4_0259_COPII_TransM_ERGL1B_sec_Sec12p_Sar1p_Sec23p_Sec24p_Bet1p_Bos1p_complex Pre budding complex forming for soluble proteins (PAS_chr4_0259_COPII_TransM_ERGL1B_sec_Sec12p_Sar1p_Sec23p_Sec24p_Bet1p_Bos1p_complex)
   H2O + GTP + PAS_chr4_0259 -> Phosphate + H+ + GDP + PAS_chr4_0259_COP_coated  (endoplasmic reticulum)

7302. PAS_chr4_0259_COPII_TransM_ERGL1B_sec_Sec12p_Sar1p_Shl23p_Lst1p_Bet1p_Bos1p_complex Pre budding complex forming for soluble proteins (PAS_chr4_0259_COPII_TransM_ERGL1B_sec_Sec12p_Sar1p_Shl23p_Lst1p_Bet1p_Bos1p_complex)
   H2O + GTP + PAS_chr4_0259 -> Phosphate + H+ + GDP + PAS_chr4_0259_COP_coated  (endoplasmic reticulum)

7303. PAS_chr4_0259 Mature (PAS_chr4_0259_Mature)
   PAS_chr4_0259 -> PAS_chr4_0259_mature  (Golgi)

7304. PAS chr4 0264 ERAD misfold sec Kar2p complex (PAS_chr4_0264_misfold_ERAD_sec_Kar2p_complex)
   6 ATP + 6 H2O + PAS_chr4_0264 -> 6 ADP + 6 Phosphate + 6 H+ + PAS_chr4_0264_misf  (endoplasmic reticulum)

7305. PAS_chr4_0264_ERAD2B
   PAS_chr4_0264_misf -> PAS_chr4_0264_misf_G1  (endoplasmic reticulum)

7306. PAS_chr4_0264_ER no real function3 (PAS_chr4_0264_ERAD3B)
   PAS_chr4_0264_misf_G1 -> PAS_chr4_0264_misf_G2  (endoplasmic reticulum)

7307. PAS_chr4_0264_ER no real function4 (PAS_chr4_0264_ERAD4B)
   PAS_chr4_0264_misf_G2 -> PAS_chr4_0264_misf_G3  (endoplasmic reticulum)

7308. PAS chr4 0264 GPImisfoldII (PAS_chr4_0264_ERAD5B)
   PAS_chr4_0264_misf_G3 -> PAS_chr4_0264_misf_G4  (endoplasmic reticulum)

7309. PAS chr4 0264 sec Ubc6p Ubc7p Hrd1p Hrd3p Der1p complex (PAS_chr4_0264_ERADM_sec_Ubc6p_Ubc7p_Hrd1p_Hrd3p_Der1p_complex)
   PAS_chr4_0264_misf_G4 -> PAS_chr4_0264_misf_G5  (endoplasmic reticulum)

7310. PAS_chr4_0264_ERADM2_sec_Ubc6p_Ubc7p_Doa10p_complex
   PAS_chr4_0264_misf_G4 -> PAS_chr4_0264_misf_G5  (endoplasmic reticulum)

7311. PAS_chr4_0264_cycle_accumulation
   PAS_chr4_0264_misf -> PAS_chr4_0264_misf2  (endoplasmic reticulum)

7312. PAS chr4 0264 cycle accumulation sec acc kar2p complex (PAS_chr4_0264_cycle_accumulation_sec_acc_Kar2p_complex)
   60 ATP + 60 H2O + PAS_chr4_0264_misf2 -> 60 ADP + 60 Phosphate + 60 H+ + PAS_chr4_0264_misfolding_acc  (endoplasmic reticulum)

7313. PAS chr4 0264 ERAD sec Dsk2p Rad23p Uba1p complex (PAS_chr4_0264_ERAD7C_sec_Dsk2p_Rad23p_Uba1p_complex)
   PAS_chr4_0264_misf_G6 -> PAS_chr4_0264_misfolding  (cytoplasm)

7314. PAS_chr4_0264_degradation_misfolding_c
   PAS_chr4_0264_misfolding -> PAS_chr4_0264_subunit  (cytoplasm)

7315. r_PAS_chr4_0264_subunit_degradation
   291 H2O + 291 ATP + PAS_chr4_0264_subunit -> 291 H+ + 291 Phosphate + 8 L-Glutamine + 14 L-Glutamate + 291 ADP + 4 L-Methionine + 20 L-Serine + 20 L-Alanine + 2 L-Aspartate + 17 Glycine + 8 L-Asparagine + 8 L-Arginine + 9 L-Tryptophan + 18 L-Phenylalanine + 11 L-Lysine + 7 L-Tyrosine + 8 L-Threonine + 7 L-Cysteine + 27 L-Leucine + 3 L-Histidine + 23 L-Valine + 5 L-Proline + 6 L-Isoleucine  (cytoplasm)

7316. PAS_chr4_0264_COPII_TransM_ERGL1B_sec_Sec12p_Sar1p_Sec23p_Sec24p_Bet1p_Bos1p_complex Pre budding complex forming for soluble proteins (PAS_chr4_0264_COPII_TransM_ERGL1B_sec_Sec12p_Sar1p_Sec23p_Sec24p_Bet1p_Bos1p_complex)
   H2O + GTP + PAS_chr4_0264 -> Phosphate + H+ + GDP + PAS_chr4_0264_COP_coated  (endoplasmic reticulum)

7317. PAS_chr4_0264_COPII_TransM_ERGL1B_sec_Sec12p_Sar1p_Shl23p_Lst1p_Bet1p_Bos1p_complex Pre budding complex forming for soluble proteins (PAS_chr4_0264_COPII_TransM_ERGL1B_sec_Sec12p_Sar1p_Shl23p_Lst1p_Bet1p_Bos1p_complex)
   H2O + GTP + PAS_chr4_0264 -> Phosphate + H+ + GDP + PAS_chr4_0264_COP_coated  (endoplasmic reticulum)

7318. PAS_chr4_0264 Mature (PAS_chr4_0264_Mature)
   PAS_chr4_0264 -> PAS_chr4_0264_mature  (Golgi)

7319. PAS_chr4_0269 folding into n (PAS_chr4_0269_folding_n)
   PAS_chr4_0269_peptide -> PAS_chr4_0269_folding  (nucleus)

7320. PAS_chr4_0269 Misfolding (PAS_chr4_0269_misfold_n)
   PAS_chr4_0269_folding -> PAS_chr4_0269_misfolding  (nucleus)

7321. PAS_chr4_0269 Misfolding (PAS_chr4_0269_degradation_misfolding_n)
   PAS_chr4_0269_misfolding -> PAS_chr4_0269_subunit  (nucleus)

7322. PAS_chr4_0272 folding into m (PAS_chr4_0272_folding_m)
   PAS_chr4_0272_peptide -> PAS_chr4_0272_folding  (mitochondrion)

7323. PAS_chr4_0272 Misfolding (PAS_chr4_0272_misfold_m)
   PAS_chr4_0272_folding -> PAS_chr4_0272_misfolding  (mitochondrion)

7324. PAS_chr4_0272 Misfolding (PAS_chr4_0272_degradation_misfolding_m)
   PAS_chr4_0272_misfolding -> PAS_chr4_0272_subunit  (mitochondrion)

7325. PAS_chr4_0283_degradation_misfolding_c
   PAS_chr4_0283_misfolding -> PAS_chr4_0283_subunit  (cytoplasm)

7326. r_PAS_chr4_0283_subunit_degradation
   222 H2O + 222 ATP + PAS_chr4_0283_subunit -> 222 H+ + 222 Phosphate + 6 L-Glutamine + 10 L-Glutamate + 222 ADP + 5 L-Methionine + 14 L-Serine + 12 L-Alanine + 8 L-Aspartate + 11 Glycine + 10 L-Asparagine + 6 L-Arginine + 4 L-Tryptophan + 9 L-Phenylalanine + 13 L-Lysine + 13 L-Tyrosine + 9 L-Threonine + 14 L-Leucine + 2 L-Histidine + 7 L-Valine + 12 L-Proline + 7 L-Isoleucine  (cytoplasm)

7327. PAS chr4 0283 M8 GLNG Golgi N linked glycosylation I sec Och1p complex (PAS_chr4_0283_GLNG_Golgi_N_linked_glycosylation_I_sec_Och1p_complex)
   GDP-D-mannose + PAS_chr4_0283_M8 -> GDP + PAS_chr4_0283_M8_GNG_G1  (Golgi)

7328. PAS chr4 0283 M8 GLNG Golgi N linked glycosylation II sec MPOLI complex (PAS_chr4_0283_GLNG_Golgi_N_linked_glycosylation_II_sec_MPOLI_complex)
   1.8 GDP-D-mannose + PAS_chr4_0283_M8_GNG_G1 -> 1.8 GDP + PAS_chr4_0283_M8_GNG_G2  (Golgi)

7329. PAS chr4 0283 M8 GLNG Golgi N linked glycosylation III sec MPoLII complex (PAS_chr4_0283_GLNG_Golgi_N_linked_glycosylation_III_sec_MPoLII_complex)
   6 GDP-D-mannose + PAS_chr4_0283_M8_GNG_G2 -> 6 GDP + PAS_chr4_0283_M8_GNG_G3  (Golgi)

7330. PAS chr4 0283 M8 GLNG Golgi N linked glycosylation II sec Mnn2pA complex (PAS_chr4_0283_GLNG_Golgi_N_linked_glycosylation_II_sec_Mnn2pA_complex)
   0.2 GDP-D-mannose + PAS_chr4_0283_M8_GNG_G3 -> 0.2 GDP + PAS_chr4_0283_M8_GNG_G4  (Golgi)

7331. PAS_chr4_0283_M8_GNG_G4 Mature (PAS_chr4_0283_Mature)
   PAS_chr4_0283_M8_GNG_G4 -> PAS_chr4_0283_M8_GNG_G4_mature  (Golgi)

7332. PAS chr4 0283 M8 GLNG Golgi N linked glycosylation II sec Mnn2pB complex (PAS_chr4_0283_GLNG_Golgi_N_linked_glycosylation_II_sec_Mnn2pB_complex)
   0.2 GDP-D-mannose + PAS_chr4_0283_M8_GNG_G3 -> 0.2 GDP + PAS_chr4_0283_M8_GNG_G4  (Golgi)

7333. PAS chr4 0283 M8 GLNG Golgi N linked glycosylation II sec Mnn2pC complex (PAS_chr4_0283_GLNG_Golgi_N_linked_glycosylation_II_sec_Mnn2pC_complex)
   0.2 GDP-D-mannose + PAS_chr4_0283_M8_GNG_G3 -> 0.2 GDP + PAS_chr4_0283_M8_GNG_G4  (Golgi)

7334. PAS_chr4_0284_DSB_PDI_BIP_NEFS_complex Formation of folding complex with Kar2ATP and disulfide bond formation (PAS_chr4_0284_DSB_sec_BIP_NEFS_complex)
   2.55 ATP + 2.55 H2O + PAS_chr4_0284 -> 2.55 ADP + 2.55 Phosphate + 2.55 H+ + PAS_chr4_0284_Kar2ATPcplx  (endoplasmic reticulum)

7335. PAS chr4 0284 DSB ERAD sec Dsk2p Rad23p Uba1p complex (PAS_chr4_0284_ERAD7C_sec_Dsk2p_Rad23p_Uba1p_complex)
   PAS_chr4_0284_DSB_misf_G6 -> PAS_chr4_0284_misfolding  (cytoplasm)

7336. PAS_chr4_0284_degradation_misfolding_c
   PAS_chr4_0284_misfolding -> PAS_chr4_0284_subunit  (cytoplasm)

7337. r_PAS_chr4_0284_subunit_degradation
   132 H2O + 132 ATP + PAS_chr4_0284_subunit -> 132 H+ + 132 Phosphate + 4 L-Glutamine + 8 L-Glutamate + 132 ADP + 4 L-Methionine + 6 L-Serine + 12 L-Alanine + 5 L-Aspartate + 4 Glycine + 3 L-Asparagine + L-Arginine + L-Tryptophan + 9 L-Phenylalanine + 9 L-Lysine + 2 L-Tyrosine + 6 L-Threonine + 2 L-Cysteine + 5 L-Leucine + 12 L-Valine + 3 L-Proline + 7 L-Isoleucine  (cytoplasm)

7338. PAS_chr4_0284_DSB Mature (PAS_chr4_0284_Mature)
   PAS_chr4_0284_DSB -> PAS_chr4_0284_DSB_mature  (Golgi)

7339. PAS_chr4_0287_degradation_misfolding_c
   PAS_chr4_0287_misfolding -> PAS_chr4_0287_subunit  (cytoplasm)

7340. r_PAS_chr4_0287_subunit_degradation
   769 H2O + 769 ATP + PAS_chr4_0287_subunit -> 769 H+ + 769 Phosphate + 11 L-Glutamine + 23 L-Glutamate + 769 ADP + 14 L-Methionine + 51 L-Serine + 56 L-Alanine + 16 L-Aspartate + 46 Glycine + 20 L-Asparagine + 20 L-Arginine + 9 L-Tryptophan + 45 L-Phenylalanine + 31 L-Lysine + 30 L-Tyrosine + 25 L-Threonine + 11 L-Cysteine + 61 L-Leucine + 10 L-Histidine + 46 L-Valine + 24 L-Proline + 44 L-Isoleucine  (cytoplasm)

7341. PAS chr4 0287 M8 GLNG Golgi N linked glycosylation I sec Och1p complex (PAS_chr4_0287_GLNG_Golgi_N_linked_glycosylation_I_sec_Och1p_complex)
   GDP-D-mannose + PAS_chr4_0287_M8 -> GDP + PAS_chr4_0287_M8_GNG_G1  (Golgi)

7342. PAS chr4 0287 M8 GLNG Golgi N linked glycosylation II sec MPOLI complex (PAS_chr4_0287_GLNG_Golgi_N_linked_glycosylation_II_sec_MPOLI_complex)
   1.8 GDP-D-mannose + PAS_chr4_0287_M8_GNG_G1 -> 1.8 GDP + PAS_chr4_0287_M8_GNG_G2  (Golgi)

7343. PAS chr4 0287 M8 GLNG Golgi N linked glycosylation III sec MPoLII complex (PAS_chr4_0287_GLNG_Golgi_N_linked_glycosylation_III_sec_MPoLII_complex)
   6 GDP-D-mannose + PAS_chr4_0287_M8_GNG_G2 -> 6 GDP + PAS_chr4_0287_M8_GNG_G3  (Golgi)

7344. PAS chr4 0287 M8 GLNG Golgi N linked glycosylation II sec Mnn2pA complex (PAS_chr4_0287_GLNG_Golgi_N_linked_glycosylation_II_sec_Mnn2pA_complex)
   0.2 GDP-D-mannose + PAS_chr4_0287_M8_GNG_G3 -> 0.2 GDP + PAS_chr4_0287_M8_GNG_G4  (Golgi)

7345. PAS_chr4_0287_M8_GNG_G4 Mature (PAS_chr4_0287_Mature)
   PAS_chr4_0287_M8_GNG_G4 -> PAS_chr4_0287_M8_GNG_G4_mature  (Golgi)

7346. PAS chr4 0287 M8 GLNG Golgi N linked glycosylation II sec Mnn2pB complex (PAS_chr4_0287_GLNG_Golgi_N_linked_glycosylation_II_sec_Mnn2pB_complex)
   0.2 GDP-D-mannose + PAS_chr4_0287_M8_GNG_G3 -> 0.2 GDP + PAS_chr4_0287_M8_GNG_G4  (Golgi)

7347. PAS chr4 0287 M8 GLNG Golgi N linked glycosylation II sec Mnn2pC complex (PAS_chr4_0287_GLNG_Golgi_N_linked_glycosylation_II_sec_Mnn2pC_complex)
   0.2 GDP-D-mannose + PAS_chr4_0287_M8_GNG_G3 -> 0.2 GDP + PAS_chr4_0287_M8_GNG_G4  (Golgi)

7348. PAS_chr4_0302 folding into n (PAS_chr4_0302_folding_n)
   PAS_chr4_0302_peptide -> PAS_chr4_0302_folding  (nucleus)

7349. PAS_chr4_0302 Misfolding (PAS_chr4_0302_misfold_n)
   PAS_chr4_0302_folding -> PAS_chr4_0302_misfolding  (nucleus)

7350. PAS_chr4_0302 Misfolding (PAS_chr4_0302_degradation_misfolding_n)
   PAS_chr4_0302_misfolding -> PAS_chr4_0302_subunit  (nucleus)

7351. PAS_chr4_0311 folding into m (PAS_chr4_0311_folding_m)
   PAS_chr4_0311_peptide -> PAS_chr4_0311_folding  (mitochondrion)

7352. PAS_chr4_0311 Misfolding (PAS_chr4_0311_misfold_m)
   PAS_chr4_0311_folding -> PAS_chr4_0311_misfolding  (mitochondrion)

7353. PAS_chr4_0311 Misfolding (PAS_chr4_0311_degradation_misfolding_m)
   PAS_chr4_0311_misfolding -> PAS_chr4_0311_subunit  (mitochondrion)

7354. PAS_chr4_0323 folding into n (PAS_chr4_0323_folding_n)
   PAS_chr4_0323_peptide -> PAS_chr4_0323_folding  (nucleus)

7355. PAS_chr4_0323 Misfolding (PAS_chr4_0323_misfold_n)
   PAS_chr4_0323_folding -> PAS_chr4_0323_misfolding  (nucleus)

7356. PAS_chr4_0323 Misfolding (PAS_chr4_0323_degradation_misfolding_n)
   PAS_chr4_0323_misfolding -> PAS_chr4_0323_subunit  (nucleus)

7357. PAS_chr4_0337 folding into vm (PAS_chr4_0337_folding_vm)
   PAS_chr4_0337_peptide -> PAS_chr4_0337_folding  (vacuolar membrane)

7358. PAS_chr4_0337 Misfolding (PAS_chr4_0337_misfold_vm)
   PAS_chr4_0337_folding -> PAS_chr4_0337_misfolding  (vacuolar membrane)

7359. PAS_chr4_0337 Misfolding (PAS_chr4_0337_degradation_misfolding_vm)
   PAS_chr4_0337_misfolding -> PAS_chr4_0337_subunit  (vacuolar membrane)

7360. PAS_chr4_0342_degradation_misfolding_c
   PAS_chr4_0342_misfolding -> PAS_chr4_0342_subunit  (cytoplasm)

7361. r_PAS_chr4_0342_subunit_degradation
   1293 H2O + 1293 ATP + PAS_chr4_0342_subunit -> 1293 H+ + 1293 Phosphate + 39 L-Glutamine + 51 L-Glutamate + 1293 ADP + 17 L-Methionine + 99 L-Serine + 53 L-Alanine + 71 L-Aspartate + 65 Glycine + 65 L-Asparagine + 32 L-Arginine + 13 L-Tryptophan + 52 L-Phenylalanine + 43 L-Lysine + 58 L-Tyrosine + 76 L-Threonine + 7 L-Cysteine + 79 L-Leucine + 19 L-Histidine + 67 L-Valine + 36 L-Proline + 54 L-Isoleucine  (cytoplasm)

7362. PAS chr4 0342 M8 GLNG Golgi N linked glycosylation I sec Och1p complex (PAS_chr4_0342_GLNG_Golgi_N_linked_glycosylation_I_sec_Och1p_complex)
   8 GDP-D-mannose + PAS_chr4_0342_M8 -> 8 GDP + PAS_chr4_0342_M8_GNG_G1  (Golgi)

7363. PAS chr4 0342 M8 GLNG Golgi N linked glycosylation II sec MPOLI complex (PAS_chr4_0342_GLNG_Golgi_N_linked_glycosylation_II_sec_MPOLI_complex)
   14.4 GDP-D-mannose + PAS_chr4_0342_M8_GNG_G1 -> 14.4 GDP + PAS_chr4_0342_M8_GNG_G2  (Golgi)

7364. PAS chr4 0342 M8 GLNG Golgi N linked glycosylation III sec MPoLII complex (PAS_chr4_0342_GLNG_Golgi_N_linked_glycosylation_III_sec_MPoLII_complex)
   48 GDP-D-mannose + PAS_chr4_0342_M8_GNG_G2 -> 48 GDP + PAS_chr4_0342_M8_GNG_G3  (Golgi)

7365. PAS chr4 0342 M8 GLNG Golgi N linked glycosylation II sec Mnn2pA complex (PAS_chr4_0342_GLNG_Golgi_N_linked_glycosylation_II_sec_Mnn2pA_complex)
   1.6 GDP-D-mannose + PAS_chr4_0342_M8_GNG_G3 -> 1.6 GDP + PAS_chr4_0342_M8_GNG_G4  (Golgi)

7366. PAS_chr4_0342_M8_GNG_G4 Mature (PAS_chr4_0342_Mature)
   PAS_chr4_0342_M8_GNG_G4 -> PAS_chr4_0342_M8_GNG_G4_mature  (Golgi)

7367. PAS chr4 0342 M8 GLNG Golgi N linked glycosylation II sec Mnn2pB complex (PAS_chr4_0342_GLNG_Golgi_N_linked_glycosylation_II_sec_Mnn2pB_complex)
   1.6 GDP-D-mannose + PAS_chr4_0342_M8_GNG_G3 -> 1.6 GDP + PAS_chr4_0342_M8_GNG_G4  (Golgi)

7368. PAS chr4 0342 M8 GLNG Golgi N linked glycosylation II sec Mnn2pC complex (PAS_chr4_0342_GLNG_Golgi_N_linked_glycosylation_II_sec_Mnn2pC_complex)
   1.6 GDP-D-mannose + PAS_chr4_0342_M8_GNG_G3 -> 1.6 GDP + PAS_chr4_0342_M8_GNG_G4  (Golgi)

7369. PAS chr4 0347 ERAD misfold sec Kar2p complex (PAS_chr4_0347_misfold_ERAD_sec_Kar2p_complex)
   10 ATP + 10 H2O + PAS_chr4_0347 -> 10 ADP + 10 Phosphate + 10 H+ + PAS_chr4_0347_misf  (endoplasmic reticulum)

7370. PAS_chr4_0347_ERAD2B
   PAS_chr4_0347_misf -> PAS_chr4_0347_misf_G1  (endoplasmic reticulum)

7371. PAS_chr4_0347_ER no real function3 (PAS_chr4_0347_ERAD3B)
   PAS_chr4_0347_misf_G1 -> PAS_chr4_0347_misf_G2  (endoplasmic reticulum)

7372. PAS_chr4_0347_ER no real function4 (PAS_chr4_0347_ERAD4B)
   PAS_chr4_0347_misf_G2 -> PAS_chr4_0347_misf_G3  (endoplasmic reticulum)

7373. PAS chr4 0347 GPImisfoldII (PAS_chr4_0347_ERAD5B)
   PAS_chr4_0347_misf_G3 -> PAS_chr4_0347_misf_G4  (endoplasmic reticulum)

7374. PAS_chr4_0347_Survaliancecplx formation of misfoled protein_Yos9p_Hrd3p_Hrd1p_Usa1p_Der1p (PAS_chr4_0347_ERADL_sec_Ubc6p_Ubc7p_Yos9p_Hrd1p_Hrd3p_Der1p_Usa1p_complex)
   PAS_chr4_0347_misf_G4 -> PAS_chr4_0347_misf_G5  (endoplasmic reticulum)

7375. PAS_chr4_0347_cycle_accumulation
   PAS_chr4_0347_misf -> PAS_chr4_0347_misf2  (endoplasmic reticulum)

7376. PAS chr4 0347 cycle accumulation sec acc kar2p complex (PAS_chr4_0347_cycle_accumulation_sec_acc_Kar2p_complex)
   100 ATP + 100 H2O + PAS_chr4_0347_misf2 -> 100 ADP + 100 Phosphate + 100 H+ + PAS_chr4_0347_misfolding_acc  (endoplasmic reticulum)

7377. PAS chr4 0347 ERAD sec Dsk2p Rad23p Uba1p complex (PAS_chr4_0347_ERAD7C_sec_Dsk2p_Rad23p_Uba1p_complex)
   PAS_chr4_0347_misf_G6 -> PAS_chr4_0347_misfolding  (cytoplasm)

7378. PAS_chr4_0347_degradation_misfolding_c
   PAS_chr4_0347_misfolding -> PAS_chr4_0347_subunit  (cytoplasm)

7379. r_PAS_chr4_0347_subunit_degradation
   509 H2O + 509 ATP + PAS_chr4_0347_subunit -> 509 H+ + 509 Phosphate + 26 L-Glutamine + 23 L-Glutamate + 509 ADP + 4 L-Methionine + 35 L-Serine + 22 L-Alanine + 13 L-Aspartate + 21 Glycine + 18 L-Asparagine + 13 L-Arginine + 4 L-Tryptophan + 19 L-Phenylalanine + 37 L-Lysine + 17 L-Tyrosine + 21 L-Threonine + L-Cysteine + 56 L-Leucine + 4 L-Histidine + 19 L-Valine + 8 L-Proline + 32 L-Isoleucine  (cytoplasm)

7380. PAS_chr4_0347_s_COPII_normal_ERGL1A_sec_Sec12p_Sar1p_Sec23p_Sec24p_Erv29p_Bet1p_Bos1p_complex Pre budding complex forming for soluble proteins (PAS_chr4_0347_COPII_normal_ERGL1A_sec_Sec12p_Sar1p_Sec23p_Sec24p_Erv29p_Bet1p_Bos1p_complex)
   H2O + GTP + PAS_chr4_0347 -> Phosphate + H+ + GDP + PAS_chr4_0347_COP_coated  (endoplasmic reticulum)

7381. PAS_chr4_0347_s_COPII_normal_ERGL1A_sec_Sec12p_Sar1p_Shl23p_Lst1p_Erv29p_Bet1p_Bos1p_complex Pre budding complex forming for soluble proteins (PAS_chr4_0347_COPII_normal_ERGL1A_sec_Sec12p_Sar1p_Shl23p_Lst1p_Erv29p_Bet1p_Bos1p_complex)
   H2O + GTP + PAS_chr4_0347 -> Phosphate + H+ + GDP + PAS_chr4_0347_COP_coated  (endoplasmic reticulum)

7382. PAS_chr4_0347 Mature (PAS_chr4_0347_Mature)
   PAS_chr4_0347 -> PAS_chr4_0347_mature  (Golgi)

7383. PAS_chr4_0355_DSB_PDI_BIP_NEFS_complex Formation of folding complex with Kar2ATP and disulfide bond formation (PAS_chr4_0355_DSB_sec_BIP_NEFS_complex)
   4.6 ATP + 4.6 H2O + PAS_chr4_0355 -> 4.6 ADP + 4.6 Phosphate + 4.6 H+ + PAS_chr4_0355_Kar2ATPcplx  (endoplasmic reticulum)

7384. PAS chr4 0355 DSB ERAD sec Dsk2p Rad23p Uba1p complex (PAS_chr4_0355_ERAD7C_sec_Dsk2p_Rad23p_Uba1p_complex)
   PAS_chr4_0355_DSB_misf_G6 -> PAS_chr4_0355_misfolding  (cytoplasm)

7385. PAS_chr4_0355_degradation_misfolding_c
   PAS_chr4_0355_misfolding -> PAS_chr4_0355_subunit  (cytoplasm)

7386. r_PAS_chr4_0355_subunit_degradation
   239 H2O + 239 ATP + PAS_chr4_0355_subunit -> 239 H+ + 239 Phosphate + 7 L-Glutamine + 13 L-Glutamate + 239 ADP + 4 L-Methionine + 14 L-Serine + 11 L-Alanine + 13 L-Aspartate + 7 Glycine + 14 L-Asparagine + 6 L-Arginine + L-Tryptophan + 8 L-Phenylalanine + 18 L-Lysine + 4 L-Tyrosine + 7 L-Threonine + 8 L-Cysteine + 18 L-Leucine + 6 L-Histidine + 11 L-Valine + 8 L-Proline + 7 L-Isoleucine  (cytoplasm)

7387. PAS_chr4_0355_DSB Mature (PAS_chr4_0355_Mature)
   PAS_chr4_0355_DSB -> PAS_chr4_0355_DSB_mature  (Golgi)

7388. PAS chr4 0368 ERAD misfold sec Kar2p complex (PAS_chr4_0368_misfold_ERAD_sec_Kar2p_complex)
   8 ATP + 8 H2O + PAS_chr4_0368 -> 8 ADP + 8 Phosphate + 8 H+ + PAS_chr4_0368_misf  (endoplasmic reticulum)

7389. PAS_chr4_0368_ERAD2B
   PAS_chr4_0368_misf -> PAS_chr4_0368_misf_G1  (endoplasmic reticulum)

7390. PAS_chr4_0368_ER no real function3 (PAS_chr4_0368_ERAD3B)
   PAS_chr4_0368_misf_G1 -> PAS_chr4_0368_misf_G2  (endoplasmic reticulum)

7391. PAS_chr4_0368_ER no real function4 (PAS_chr4_0368_ERAD4B)
   PAS_chr4_0368_misf_G2 -> PAS_chr4_0368_misf_G3  (endoplasmic reticulum)

7392. PAS chr4 0368 GPImisfoldII (PAS_chr4_0368_ERAD5B)
   PAS_chr4_0368_misf_G3 -> PAS_chr4_0368_misf_G4  (endoplasmic reticulum)

7393. PAS chr4 0368 sec Ubc6p Ubc7p Hrd1p Hrd3p Der1p complex (PAS_chr4_0368_ERADM_sec_Ubc6p_Ubc7p_Hrd1p_Hrd3p_Der1p_complex)
   PAS_chr4_0368_misf_G4 -> PAS_chr4_0368_misf_G5  (endoplasmic reticulum)

7394. PAS_chr4_0368_ERADM2_sec_Ubc6p_Ubc7p_Doa10p_complex
   PAS_chr4_0368_misf_G4 -> PAS_chr4_0368_misf_G5  (endoplasmic reticulum)

7395. PAS_chr4_0368_cycle_accumulation
   PAS_chr4_0368_misf -> PAS_chr4_0368_misf2  (endoplasmic reticulum)

7396. PAS chr4 0368 cycle accumulation sec acc kar2p complex (PAS_chr4_0368_cycle_accumulation_sec_acc_Kar2p_complex)
   80 ATP + 80 H2O + PAS_chr4_0368_misf2 -> 80 ADP + 80 Phosphate + 80 H+ + PAS_chr4_0368_misfolding_acc  (endoplasmic reticulum)

7397. PAS chr4 0368 ERAD sec Dsk2p Rad23p Uba1p complex (PAS_chr4_0368_ERAD7C_sec_Dsk2p_Rad23p_Uba1p_complex)
   PAS_chr4_0368_misf_G6 -> PAS_chr4_0368_misfolding  (cytoplasm)

7398. PAS_chr4_0368_degradation_misfolding_c
   PAS_chr4_0368_misfolding -> PAS_chr4_0368_subunit  (cytoplasm)

7399. r_PAS_chr4_0368_subunit_degradation
   409 H2O + 409 ATP + PAS_chr4_0368_subunit -> 409 H+ + 409 Phosphate + 10 L-Glutamine + 14 L-Glutamate + 409 ADP + 5 L-Methionine + 33 L-Serine + 29 L-Alanine + 8 L-Aspartate + 21 Glycine + 12 L-Asparagine + 12 L-Arginine + 5 L-Tryptophan + 9 L-Phenylalanine + 22 L-Lysine + 10 L-Tyrosine + 25 L-Threonine + 35 L-Leucine + 5 L-Histidine + 32 L-Valine + 11 L-Proline + 18 L-Isoleucine  (cytoplasm)

7400. PAS_chr4_0368_COPII_TransM_ERGL1B_sec_Sec12p_Sar1p_Sec23p_Sec24p_Bet1p_Bos1p_complex Pre budding complex forming for soluble proteins (PAS_chr4_0368_COPII_TransM_ERGL1B_sec_Sec12p_Sar1p_Sec23p_Sec24p_Bet1p_Bos1p_complex)
   H2O + GTP + PAS_chr4_0368 -> Phosphate + H+ + GDP + PAS_chr4_0368_COP_coated  (endoplasmic reticulum)

7401. PAS_chr4_0368_COPII_TransM_ERGL1B_sec_Sec12p_Sar1p_Shl23p_Lst1p_Bet1p_Bos1p_complex Pre budding complex forming for soluble proteins (PAS_chr4_0368_COPII_TransM_ERGL1B_sec_Sec12p_Sar1p_Shl23p_Lst1p_Bet1p_Bos1p_complex)
   H2O + GTP + PAS_chr4_0368 -> Phosphate + H+ + GDP + PAS_chr4_0368_COP_coated  (endoplasmic reticulum)

7402. PAS_chr4_0368 Mature (PAS_chr4_0368_Mature)
   PAS_chr4_0368 -> PAS_chr4_0368_mature  (Golgi)

7403. PAS chr4 0398 ERAD misfold sec Kar2p complex (PAS_chr4_0398_misfold_ERAD_sec_Kar2p_complex)
   7 ATP + 7 H2O + PAS_chr4_0398 -> 7 ADP + 7 Phosphate + 7 H+ + PAS_chr4_0398_misf  (endoplasmic reticulum)

7404. PAS_chr4_0398_ERAD2B
   PAS_chr4_0398_misf -> PAS_chr4_0398_misf_G1  (endoplasmic reticulum)

7405. PAS_chr4_0398_ER no real function3 (PAS_chr4_0398_ERAD3B)
   PAS_chr4_0398_misf_G1 -> PAS_chr4_0398_misf_G2  (endoplasmic reticulum)

7406. PAS_chr4_0398_ER no real function4 (PAS_chr4_0398_ERAD4B)
   PAS_chr4_0398_misf_G2 -> PAS_chr4_0398_misf_G3  (endoplasmic reticulum)

7407. PAS chr4 0398 GPImisfoldII (PAS_chr4_0398_ERAD5B)
   PAS_chr4_0398_misf_G3 -> PAS_chr4_0398_misf_G4  (endoplasmic reticulum)

7408. PAS_chr4_0398_Survaliancecplx formation of misfoled protein_Yos9p_Hrd3p_Hrd1p_Usa1p_Der1p (PAS_chr4_0398_ERADL_sec_Ubc6p_Ubc7p_Yos9p_Hrd1p_Hrd3p_Der1p_Usa1p_complex)
   PAS_chr4_0398_misf_G4 -> PAS_chr4_0398_misf_G5  (endoplasmic reticulum)

7409. PAS_chr4_0398_cycle_accumulation
   PAS_chr4_0398_misf -> PAS_chr4_0398_misf2  (endoplasmic reticulum)

7410. PAS chr4 0398 cycle accumulation sec acc kar2p complex (PAS_chr4_0398_cycle_accumulation_sec_acc_Kar2p_complex)
   70 ATP + 70 H2O + PAS_chr4_0398_misf2 -> 70 ADP + 70 Phosphate + 70 H+ + PAS_chr4_0398_misfolding_acc  (endoplasmic reticulum)

7411. PAS chr4 0398 ERAD sec Dsk2p Rad23p Uba1p complex (PAS_chr4_0398_ERAD7C_sec_Dsk2p_Rad23p_Uba1p_complex)
   PAS_chr4_0398_misf_G6 -> PAS_chr4_0398_misfolding  (cytoplasm)

7412. PAS_chr4_0398_degradation_misfolding_c
   PAS_chr4_0398_misfolding -> PAS_chr4_0398_subunit  (cytoplasm)

7413. r_PAS_chr4_0398_subunit_degradation
   328 H2O + 328 ATP + PAS_chr4_0398_subunit -> 328 H+ + 328 Phosphate + 8 L-Glutamine + 19 L-Glutamate + 328 ADP + 11 L-Methionine + 21 L-Serine + 29 L-Alanine + 7 L-Aspartate + 23 Glycine + 5 L-Asparagine + 9 L-Arginine + L-Tryptophan + 5 L-Phenylalanine + 17 L-Lysine + 7 L-Tyrosine + 14 L-Threonine + 8 L-Cysteine + 25 L-Leucine + 3 L-Histidine + 16 L-Valine + 10 L-Proline + 16 L-Isoleucine  (cytoplasm)

7414. PAS_chr4_0398_s_COPII_normal_ERGL1A_sec_Sec12p_Sar1p_Sec23p_Sec24p_Erv29p_Bet1p_Bos1p_complex Pre budding complex forming for soluble proteins (PAS_chr4_0398_COPII_normal_ERGL1A_sec_Sec12p_Sar1p_Sec23p_Sec24p_Erv29p_Bet1p_Bos1p_complex)
   H2O + GTP + PAS_chr4_0398 -> Phosphate + H+ + GDP + PAS_chr4_0398_COP_coated  (endoplasmic reticulum)

7415. PAS_chr4_0398_s_COPII_normal_ERGL1A_sec_Sec12p_Sar1p_Shl23p_Lst1p_Erv29p_Bet1p_Bos1p_complex Pre budding complex forming for soluble proteins (PAS_chr4_0398_COPII_normal_ERGL1A_sec_Sec12p_Sar1p_Shl23p_Lst1p_Erv29p_Bet1p_Bos1p_complex)
   H2O + GTP + PAS_chr4_0398 -> Phosphate + H+ + GDP + PAS_chr4_0398_COP_coated  (endoplasmic reticulum)

7416. PAS_chr4_0398 Mature (PAS_chr4_0398_Mature)
   PAS_chr4_0398 -> PAS_chr4_0398_mature  (Golgi)

7417. PAS_chr4_0416 folding into m (PAS_chr4_0416_folding_m)
   PAS_chr4_0416_peptide -> PAS_chr4_0416_folding  (mitochondrion)

7418. PAS_chr4_0416 Misfolding (PAS_chr4_0416_misfold_m)
   PAS_chr4_0416_folding -> PAS_chr4_0416_misfolding  (mitochondrion)

7419. PAS_chr4_0416 Misfolding (PAS_chr4_0416_degradation_misfolding_m)
   PAS_chr4_0416_misfolding -> PAS_chr4_0416_subunit  (mitochondrion)

7420. PAS_chr4_0419 folding into n (PAS_chr4_0419_folding_n)
   PAS_chr4_0419_peptide -> PAS_chr4_0419_folding  (nucleus)

7421. PAS_chr4_0419 Misfolding (PAS_chr4_0419_misfold_n)
   PAS_chr4_0419_folding -> PAS_chr4_0419_misfolding  (nucleus)

7422. PAS_chr4_0419 Misfolding (PAS_chr4_0419_degradation_misfolding_n)
   PAS_chr4_0419_misfolding -> PAS_chr4_0419_subunit  (nucleus)

7423. PAS_chr4_0422_DSB_PDI_BIP_NEFS_complex Formation of folding complex with Kar2ATP and disulfide bond formation (PAS_chr4_0422_DSB_sec_BIP_NEFS_complex)
   2 ATP + 2 H2O + PAS_chr4_0422 -> 2 ADP + 2 Phosphate + 2 H+ + PAS_chr4_0422_Kar2ATPcplx  (endoplasmic reticulum)

7424. PAS_chr4_0422_degradation_misfolding_c
   PAS_chr4_0422_misfolding -> PAS_chr4_0422_subunit  (cytoplasm)

7425. r_PAS_chr4_0422_subunit_degradation
   104 H2O + 104 ATP + PAS_chr4_0422_subunit -> 104 H+ + 104 Phosphate + 5 L-Glutamine + 7 L-Glutamate + 104 ADP + 2 L-Methionine + 4 L-Serine + 3 L-Alanine + 4 L-Aspartate + 4 Glycine + 4 L-Asparagine + 2 L-Arginine + 3 L-Tryptophan + 5 L-Phenylalanine + 8 L-Lysine + 4 L-Tyrosine + 4 L-Threonine + 4 L-Cysteine + 4 L-Leucine + 2 L-Histidine + 5 L-Valine + 4 L-Proline + 3 L-Isoleucine  (cytoplasm)

7426. PAS chr4 0422 DSB M8 GLNG Golgi N linked glycosylation I sec Och1p complex (PAS_chr4_0422_GLNG_Golgi_N_linked_glycosylation_I_sec_Och1p_complex)
   GDP-D-mannose + PAS_chr4_0422_DSB_M8 -> GDP + PAS_chr4_0422_DSB_M8_GNG_G1  (Golgi)

7427. PAS chr4 0422 DSB M8 GLNG Golgi N linked glycosylation II sec MPOLI complex (PAS_chr4_0422_GLNG_Golgi_N_linked_glycosylation_II_sec_MPOLI_complex)
   1.8 GDP-D-mannose + PAS_chr4_0422_DSB_M8_GNG_G1 -> 1.8 GDP + PAS_chr4_0422_DSB_M8_GNG_G2  (Golgi)